One subsystem of SRR9275361.asm1 (Gibbons-Lab/2021_microbiome_course_data), a genome-scale metabolic model of an organism or community that the file does not name: 48 reactions and 23 genes.
The model file names no subsystems; reactions are grouped by the subsystem or pathway that their identifiers have in BiGG, VMH, KEGG or MetaCyc, so a group may be only a fragment of its pathway.

1. D-alanine-D-alanine ligase (reversible), EC 6.3.2.4
   2 D-Alanine + ATP ⇌ ADP + D-Alanyl-D-alanine + H+ + Phosphate  (cytosol)
   Genes: k141_59_72
   Rhea 11224, 11225; KEGG R01150; MetaNetX MNXR95678

2. UDP-N-acetylmuramoyl-L-alanyl-D-glutamyl-meso-2,6-diaminopimeloyl-D-alanyl-D-alanine synthetase, EC 6.3.2.10
   D-Alanyl-D-alanine + ATP + UDP-N-acetylmuramoyl-L-alanyl-D-gamma-glutamyl-meso-2,6-diaminopimelate → ADP + H+ + Phosphate + UDP-N-acetylmuramoyl-L-alanyl-D-glutamyl-meso-2,6-diaminopimeloyl-D-alanyl-D-alanine  (cytosol)
   Genes: k141_48_12
   MetaNetX MNXR105094

3. Phospho-N-acetylmuramoyl-pentapeptide-transferase (meso-2,6-diaminopimelate), EC 2.7.8.13
   Undecaprenyl phosphate + UDP-N-acetylmuramoyl-L-alanyl-D-glutamyl-meso-2,6-diaminopimeloyl-D-alanyl-D-alanine → Undecaprenyl-diphospho-N-acetylmuramoyl-L-alanyl-D-glutamyl-meso-2,6-diaminopimeloyl-D-alanyl-D-alanine + UMP  (cytosol)
   Genes: k141_48_11
   MetaNetX MNXR102373

4. UDP-N-acetylglucosamine-N-acetylmuramyl-(pentapeptide)pyrophosphoryl-undecaprenol N-acetylglucosamine transferase, EC 2.4.1.227
   UDP-N-acetyl-D-glucosamine + Undecaprenyl-diphospho-N-acetylmuramoyl-L-alanyl-D-glutamyl-meso-2,6-diaminopimeloyl-D-alanyl-D-alanine → H+ + Undecaprenyl-diphospho-N-acetylmuramoyl-(N-acetylglucosamine)-L-ala-D-glu-meso-2,6-diaminopimeloyl-D-ala-D-ala + UDP  (cytosol)
   Genes: k141_48_8
   Rhea 31227, 31228; KEGG R05032, R06174; MetaNetX MNXR139325

5. Fatty-acid-CoA ligase (decanoate transport via vectoral Co-A coupling)
   ATP [cytosol] + CoA [cytosol] + Decanoate (n-C10:0) [periplasm] + H+ [periplasm] → AMP [cytosol] + Decanoyl-CoA (n-C10:0CoA) [cytosol] + H+ [cytosol] + Diphosphate [cytosol]
   Genes: k141_21_7 or k141_60_61
   MetaNetX MNXR99142

6. Fatty-acid-CoA thioesterase (decanoate), EC 3.1.2.2
   Decanoyl-CoA (n-C10:0CoA) + H2O → CoA + Decanoate (n-C10:0) + H+  (cytosol)
   Genes: k141_87_40
   MetaNetX MNXR99127

7. Fatty-acid-CoA ligase (dodecanoate transport via vectoral Co-A coupling)
   ATP [cytosol] + CoA [cytosol] + Dodecanoate (n-C12:0) [periplasm] + H+ [periplasm] → AMP [cytosol] + Dodecanoyl-CoA (n-C12:0CoA) [cytosol] + H+ [cytosol] + Diphosphate [cytosol]
   Genes: k141_21_7 or k141_60_61
   MetaNetX MNXR99144

8. Fatty-acid-CoA thioesterase (dodecanoate), EC 3.1.2.2
   Dodecanoyl-CoA (n-C12:0CoA) + H2O → CoA + Dodecanoate (n-C12:0) + H+  (cytosol)
   Genes: k141_87_40
   MetaNetX MNXR99128

9. Acyl-[acyl-carrier-protein] synthetase  (n-C12:0), EC 6.2.1.
   Acyl carrier protein + ATP + Dodecanoate (n-C12:0) → AMP + Dodecanoyl-ACP (n-C12:0ACP) + Diphosphate  (cytosol)
   Genes: k141_75_82
   MetaNetX MNXR95146

10. Fatty-acyl-ACP hydrolase, EC 3.1.2.21
   Dodecanoyl-ACP (n-C12:0ACP) + H2O → Acyl carrier protein + Dodecanoate (n-C12:0) + H+  (cytosol)
   Genes: k141_15_1
   MetaNetX MNXR99087

11. Acyl-[acyl-carrier-protein] synthetase  (n-C14:1), EC 6.2.1.20
   Acyl carrier protein + ATP + Tetradecenoate (n-C14:1) → AMP + Diphosphate + Cis-tetradec-7-enoyl-[acyl-carrier protein] (n-C14:1)  (cytosol)
   Genes: k141_75_82
   MetaNetX MNXR95141

12. Fatty-acyl-ACP hydrolase, EC 3.1.2.14
   H2O + Cis-tetradec-7-enoyl-[acyl-carrier protein] (n-C14:1) → Acyl carrier protein + H+ + Tetradecenoate (n-C14:1)  (cytosol)
   Genes: k141_15_1
   MetaNetX MNXR99093

13. Acyl-[acyl-carrier-protein] synthetase  (n-C16:1)
   Acyl carrier protein + ATP + Hexadecenoate (n-C16:1) → AMP + Cis-hexadec-9-enoyl-[acyl-carrier protein] (n-C16:1) + Diphosphate  (cytosol)
   Genes: k141_75_82
   MetaNetX MNXR95143

14. Fatty-acyl-ACP hydrolase, EC 3.1.2.14
   H2O + Cis-hexadec-9-enoyl-[acyl-carrier protein] (n-C16:1) → Acyl carrier protein + H+ + Hexadecenoate (n-C16:1)  (cytosol)
   Genes: k141_15_1
   MetaNetX MNXR99103

15. Acyl-[acyl-carrier-protein] synthetase  (n-C8:0), EC 6.2.1.
   Acyl carrier protein + ATP + Octanoate (n-C8:0) → AMP + Octanoyl-ACP (n-C8:0ACP) + Diphosphate  (cytosol)
   Genes: k141_75_82
   MetaNetX MNXR95148

16. Fatty-acyl-ACP hydrolase, EC 3.1.2.21
   H2O + Octanoyl-ACP (n-C8:0ACP) → Acyl carrier protein + H+ + Octanoate (n-C8:0)  (cytosol)
   MetaNetX MNXR99125

17. Fatty-acid-CoA ligase (tetradecanoate transport via vectoral Co-A coupling)
   ATP [cytosol] + CoA [cytosol] + H+ [periplasm] + Tetradecanoate (n-C14:0) [periplasm] → AMP [cytosol] + H+ [cytosol] + Diphosphate [cytosol] + Tetradecanoyl-CoA (n-C14:0CoA) [cytosol]
   Genes: k141_21_7 or k141_60_61
   MetaNetX MNXR99147

18. Fatty-acid-CoA thioesterase (tetradecanoate), EC 3.1.2.2
   H2O + Tetradecanoyl-CoA (n-C14:0CoA) → CoA + H+ + Tetradecanoate (n-C14:0)  (cytosol)
   Genes: k141_87_40
   MetaNetX MNXR99129

19. Fatty-acid-CoA ligase (tetradecenoate transport via vectoral Co-A coupling)
   ATP [cytosol] + CoA [cytosol] + H+ [periplasm] + Tetradecenoate (n-C14:1) [periplasm] → AMP [cytosol] + H+ [cytosol] + Diphosphate [cytosol] + Tetradecenoyl-CoA (n-C14:1CoA) [cytosol]
   Genes: k141_21_7 or k141_60_61
   MetaNetX MNXR99149

20. Fatty-acid-CoA thioesterase (tetradecenoate)
   H2O + Tetradecenoyl-CoA (n-C14:1CoA) → CoA + H+ + Tetradecenoate (n-C14:1)  (cytosol)
   Genes: k141_87_40
   MetaNetX MNXR99130

21. Fatty-acid-CoA ligase (hexadecanoate transport via vectoral Co-A coupling)
   ATP [cytosol] + CoA [cytosol] + H+ [periplasm] + Hexadecanoate (n-C16:0) [periplasm] → AMP [cytosol] + H+ [cytosol] + Palmitoyl-CoA (n-C16:0CoA) [cytosol] + Diphosphate [cytosol]
   Genes: k141_21_7 or k141_60_61
   Rhea 51716, 51717; MetaNetX MNXR99155

22. Fatty-acid-CoA thioesterase (hexadecanoate), EC 3.1.2.2, 3.1.2.22
   H2O + Palmitoyl-CoA (n-C16:0CoA) → CoA + H+ + Hexadecanoate (n-C16:0)  (cytosol)
   Genes: k141_87_40
   Rhea 16645, 16646; KEGG R01274; MetaNetX MNXR99131

23. Fatty-acid-CoA ligase (hexadecenoate transport via vectoral Co-A coupling)
   ATP [cytosol] + CoA [cytosol] + H+ [periplasm] + Hexadecenoate (n-C16:1) [periplasm] → AMP [cytosol] + H+ [cytosol] + Hexadecenoyl-CoA (n-C16:1CoA) [cytosol] + Diphosphate [cytosol]
   Genes: k141_21_7 or k141_60_61
   MetaNetX MNXR99158

24. Fatty-acid-CoA thioesterase (hexadecenoate)
   H2O + Hexadecenoyl-CoA (n-C16:1CoA) → CoA + H+ + Hexadecenoate (n-C16:1)  (cytosol)
   Genes: k141_87_40
   MetaNetX MNXR99132

25. Fatty-acid-CoA ligase (octadecanoate transport via vectoral Co-A coupling)
   ATP [cytosol] + CoA [cytosol] + H+ [periplasm] + Octadecanoate (n-C18:0) [periplasm] → AMP [cytosol] + H+ [cytosol] + Diphosphate [cytosol] + Stearoyl-CoA (n-C18:0CoA) [cytosol]
   Genes: k141_21_7 or k141_60_61
   Rhea 51720, 51721; MetaNetX MNXR99167

26. Fatty-acid-CoA thioesterase (octadecanoate), EC 3.1.2.2
   H2O + Stearoyl-CoA (n-C18:0CoA) → CoA + H+ + Octadecanoate (n-C18:0)  (cytosol)
   Genes: k141_87_40
   Rhea 30139, 30140; KEGG R08174; MetaNetX MNXR99133

27. Fatty-acid-CoA ligase (octadecenoate transport via vectoral Co-A coupling)
   ATP [cytosol] + CoA [cytosol] + H+ [periplasm] + Octadecenoate (n-C18:1) [periplasm] → AMP [cytosol] + H+ [cytosol] + Octadecenoyl-CoA (n-C18:1CoA) [cytosol] + Diphosphate [cytosol]
   Genes: k141_21_7 or k141_60_61
   MetaNetX MNXR99173

28. Fatty-acid-CoA thioesterase (octadecenoate)
   H2O + Octadecenoyl-CoA (n-C18:1CoA) → CoA + H+ + Octadecenoate (n-C18:1)  (cytosol)
   Genes: k141_87_40
   MetaNetX MNXR99134

29. Fatty-acid-CoA ligase (hexanoate transport via vectoral Co-A coupling)
   ATP [cytosol] + CoA [cytosol] + H+ [periplasm] + Hexanoate (n-C6:0) [periplasm] → AMP [cytosol] + H+ [cytosol] + Hexanoyl-CoA (n-C6:0CoA) [cytosol] + Diphosphate [cytosol]
   Genes: k141_21_7 or k141_60_61
   MetaNetX MNXR99204

30. Fatty-acid-CoA thioesterase (hexanoate)
   H2O + Hexanoyl-CoA (n-C6:0CoA) → CoA + H+ + Hexanoate (n-C6:0)  (cytosol)
   Genes: k141_87_40
   MetaNetX MNXR99139

31. Fatty-acid-CoA ligase (octanoate transport via vectoral Co-A coupling)
   ATP [cytosol] + CoA [cytosol] + H+ [periplasm] + Octanoate (n-C8:0) [periplasm] → AMP [cytosol] + H+ [cytosol] + Octanoyl-CoA (n-C8:0CoA) [cytosol] + Diphosphate [cytosol]
   Genes: k141_21_7 or k141_60_61
   Rhea 51824, 51825; MetaNetX MNXR99206

32. Fatty-acid-CoA thioesterase (octanoate)
   H2O + Octanoyl-CoA (n-C8:0CoA) → CoA + H+ + Octanoate (n-C8:0)  (cytosol)
   Genes: k141_87_40
   Rhea 30143, 30144; MetaNetX MNXR99140

33. Glucosamine-1-phosphate N-acetyltransferase, EC 2.3.1.157, 2.3.1.4
   Acetyl-CoA + D-Glucosamine 1-phosphate → N-Acetyl-D-glucosamine 1-phosphate + CoA + H+  (cytosol)
   Genes: k141_35_72
   MetaNetX MNXR99841

34. UDP-N-acetylglucosamine diphosphorylase, EC 2.7.7.23
   N-Acetyl-D-glucosamine 1-phosphate + H+ + UTP → Diphosphate + UDP-N-acetyl-D-glucosamine  (cytosol)
   Genes: k141_35_72
   MetaNetX MNXR105033

35. UDP-N-acetylglucosamine 1-carboxyvinyltransferase, EC 2.5.1.7
   Phosphoenolpyruvate + UDP-N-acetyl-D-glucosamine → Phosphate + UDP-N-acetyl-3-O-(1-carboxyvinyl)-D-glucosamine  (cytosol)
   Genes: k141_37_32
   Rhea 18681, 18682; KEGG R00660; MetaNetX MNXR105032

36. UDP-N-acetylenolpyruvoylglucosamine reductase, EC 1.3.1.98
   H+ + NADPH + UDP-N-acetyl-3-O-(1-carboxyvinyl)-D-glucosamine → NADP+ + UDP-N-acetylmuramate  (cytosol)
   Genes: k141_83_46
   Rhea 12248, 12249; KEGG R03192; MetaNetX MNXR141027

37. UDP-N-acetylmuramoyl-L-alanine synthetase, EC 6.3.2.8
   L-Alanine + ATP + UDP-N-acetylmuramate → ADP + H+ + Phosphate + UDP-N-acetylmuramoyl-L-alanine  (cytosol)
   Genes: k141_48_7 or k141_82_14
   Rhea 23372, 23373; KEGG R03193; MetaNetX MNXR141024

38. UDP-N-acetylmuramoyl-L-alanyl-D-glutamate synthetase, EC 6.3.2.9
   ATP + D-Glutamate + UDP-N-acetylmuramoyl-L-alanine → ADP + H+ + Phosphate + UDP-N-acetylmuramoyl-L-alanyl-D-glutamate  (cytosol)
   Genes: k141_48_10
   Rhea 16429, 16430; KEGG R02783; MetaNetX MNXR105038

39. UDP-N-acetylmuramoyl-L-alanyl-D-glutamyl-meso-2,6-diaminopimelate synthetase, EC 6.3.2.13
   Meso-2,6-Diaminoheptanedioate + ATP + UDP-N-acetylmuramoyl-L-alanyl-D-glutamate → ADP + H+ + Phosphate + UDP-N-acetylmuramoyl-L-alanyl-D-gamma-glutamyl-meso-2,6-diaminopimelate  (cytosol)
   Genes: k141_48_10 or k141_48_12 or k141_71_32
   MetaNetX MNXR105013

40. UTP-glucose-1-phosphate uridylyltransferase (irreversible), EC 2.7.7.64, 2.7.7.9
   D-Glucose 1-phosphate + H+ + UTP → Diphosphate + UDPglucose  (cytosol)
   Genes: k141_67_64
   Rhea 19889, 19890; KEGG R00289; MetaNetX MNXR143121

41. Glutamine-fructose-6-phosphate transaminase, EC 2.6.1.16
   D-Fructose 6-phosphate + L-Glutamine → D-Glucosamine 6-phosphate + L-Glutamate  (cytosol)
   Genes: k141_80_9
   MetaNetX MNXR100107

42. Phosphoglucosamine mutase, EC 5.4.2.10
   D-Glucosamine 1-phosphate ⇌ D-Glucosamine 6-phosphate  (cytosol)
   Genes: k141_75_5
   Rhea 23424, 23425; KEGG R02060; MetaNetX MNXR102526

43. Glutamate racemase, EC 5.1.1.3
   D-Glutamate ⇌ L-Glutamate  (cytosol)
   Genes: k141_19_43
   Rhea 12813, 12814; KEGG R00260; MetaNetX MNXR100288

44. Myo-inositol 1-phosphatase, EC 3.1.3.25
   H2O + 1D-myo-Inositol 1-phosphate → Myo-Inositol + Phosphate  (cytosol)
   Genes: k141_43_37
   Rhea 27670, 27671; KEGG R01185; MetaNetX MNXR101570

45. Undecaprenyl-diphosphatase
   H2O + Undecaprenyl diphosphate → H+ + Phosphate + Undecaprenyl phosphate  (cytosol)
   Genes: k141_56_17
   Rhea 17069, 17070; MetaNetX MNXR105042

46. Undecaprenyl-diphosphatase (periplasm)
   H2O + Undecaprenyl diphosphate → H+ + Phosphate + Undecaprenyl phosphate  (extracellular space)
   Genes: k141_56_17
   Rhea 17069, 17070; MetaNetX MNXR105042

47. GDP-mannose phyrophosphatase, EC 3.6.1.-, 3.6.1.21
   GDP-D-mannose + H2O → GMP + 2 H+ + D-Mannose 1-phosphate  (cytosol)
   Rhea 27978, 27979; KEGG R00881; MetaNetX MNXR100092

48. Mannose-1-phosphate guanylyltransferase (GDP), EC 2.7.7.22
   GDP + H+ + D-Mannose 1-phosphate → GDP-D-mannose + Phosphate  (cytosol)
   Genes: k141_60_53
   Rhea 12905, 12906; KEGG R00883; MetaNetX MNXR101376

Genes: k141_75_82, k141_59_72, k141_15_1, k141_87_40, k141_21_7, k141_60_61, k141_35_72, k141_67_64, k141_80_9, k141_19_43, k141_60_53, k141_43_37, k141_48_11, k141_75_5, k141_48_10, k141_48_12, k141_71_32, k141_37_32, k141_48_8, k141_48_7, k141_82_14, k141_83_46, k141_56_17

Subsystem: Cell Envelope Biosynthesis